A KEGG organism pathway
Organism: Cronobacter malonaticus CMCC45402 (Prokaryotes > Bacteria > Enterobacteria > Cronobacter)
Projected from a reference pathway through KEGG orthologs, so not all of it need apply to this organism.

Reactions
- D-Glucose 1-phosphate => dTDP-glucose. dTTP + D-Glucose 1-phosphate <=> Diphosphate + dTDP-glucose (R02328, EC 2.7.7.24). Catalysed by glucose-1-phosphate thymidylyltransferase: P262_05493.
- dTDP-glucose => dTDP-4-oxo-6-deoxy-D-glucose. dTDP-glucose <=> dTDP-4-oxo-6-deoxy-D-glucose + H2O (R06513, EC 4.2.1.46). Catalysed by dTDP-glucose 4,6-dehydratase: P262_05495.

Name of this pathway: Acarbose and validamycin biosynthesis - Cronobacter malonaticus CMCC45402
KEGG pathway csi00525
Class: Metabolism > Biosynthesis of other secondary metabolites
